Vitamin K Metabolism 1610307792 (PW124427)

Organism: Homo sapiens
Category: Metabolic

Summary:
Vitamin K describes a group of lipophilic, hydrophobic vitamins that exist naturally in two forms (and synthetically in three others): vitamin K1, which is found in plants, and vitamin K2, which is synthesized by bacteria. Vitamin K is an important dietary component because it is necessary as a cofacter in the activation of vitamin K dependent proteins. Metabolism of vitamin K occurs mainly in the liver. In the first step, vitamin K is reduced to its quinone form by a quinone reductase such as NAD(P)H dehydrogenase. Reduced vitamin K is the form required to convert vitamin K dependent protein precursors to their active states. It acts as a cofactor to the integral membrane enzyme vitamin K-dependent gamma-carboxylase (along with water and carbon dioxide as co-substrates), which carboxylates glutamyl residues to gamma-carboxy-glutamic acid residues on certain proteins, activating them. Each converted glutamyl residue produces a molecule of vitamin K epoxide, and certain proteins may have more than one residue requiring carboxylation. To complete the cycle, the vitamin K epoxide is returned to vitamin K via the vitamin K epoxide reductase enzyme, also an integral membrane protein. The vitamin K dependent proteins include a number of important coagulation factors, such as prothrombin. Thus, warfarin and other coumarin drugs act as anticoagulants by blocking vitamin K epoxide reductase.

References:
PMID 20116943